mycolate biosynthesis in an organism or community that the file does not name
Subsystem of BU (cumbof/muODE), a genome-scale metabolic model of an organism or community that the file does not name. It holds 79 reactions and 11 genes.

- ATP + H2CO3 + Propionyl-CoA → H+ + ADP + Phosphate + D-methylmalonyl-CoA in the cytosol. Propanoyl-CoA:carbon-dioxide ligase (ADP-forming) (EC 6.4.1.3), encoded by CP102263_1_2148 or CP102263_1_2678. KEGG R01859; MetaNetX MNXR103100.
- H+ + NADH + (2E)-Dodecenoyl-[acp] → NAD + Dodecanoyl-ACP in the cytosol. Dodecanoyl-[acyl-carrier protein]:malonyl-CoA C-acyltransferase(decarboxylating, oxoacyl- and enoyl-reducing) (EC 2.3.1.85, 2.3.1.86), encoded by CP102263_1_461 or CP102263_1_597 or CP102263_1_758. KEGG R04724; MetaNetX MNXR109080.
- H+ + Dodecanoyl-ACP + Malonyl-acyl-carrierprotein- → CO2 + 3-oxotetradecanoyl-acp + ACP in the cytosol. dodecanoyl-[acyl-carrier-protein]:malonyl-[acyl-carrier-protein] C-acyltransferase (decarboxylating) (EC 2.3.1.85, 2.3.1.86), encoded by CP102263_1_1117 or CP102263_1_3416 or CP102263_1_368 or CP102263_1_461 or CP102263_1_597 or CP102263_1_758. KEGG R04726; MetaNetX MNXR109082.
- NADP + HMA ⇌ H+ + NADPH + 3-oxotetradecanoyl-acp in the cytosol. (3R)-3-Hydroxytetradecanoyl-[acyl-carrier-protein]:NADP+ oxidoreductase (EC 2.3.1.85, 2.3.1.86), encoded by CP102263_1_1334 or CP102263_1_461 or CP102263_1_597 or CP102263_1_758. KEGG R04566; MetaNetX MNXR94944.
- Acetyl-CoA + ACP ⇌ CoA + Acetyl-ACP in the cytosol. acetyl-CoA:[acyl-carrier-protein] S-acetyltransferase (EC 2.3.1.85, 2.3.1.86), encoded by CP102263_1_3416 or CP102263_1_368 or CP102263_1_461 or CP102263_1_597 or CP102263_1_758. KEGG R01624; MetaNetX MNXR95376.
- H+ + Malonyl-acyl-carrierprotein- + Acetyl-ACP → CO2 + Acetoacetyl-ACP + ACP in the cytosol. Acyl-[acyl-carrier-protein]:malonyl-[acyl-carrier-protein] C-acyltransferase (decarboxylating) (EC 2.3.1.85, 2.3.1.86), encoded by CP102263_1_1117 or CP102263_1_3416 or CP102263_1_368 or CP102263_1_461 or CP102263_1_597 or CP102263_1_758. KEGG R04355; MetaNetX MNXR100912.
- NADP + (R)-3-Hydroxybutanoyl-[acyl-carrier protein] ⇌ H+ + NADPH + Acetoacetyl-ACP in the cytosol. (3R)-3-Hydroxybutanoyl-[acyl-carrier protein]:NADP+ oxidoreductase (EC 2.3.1.85, 2.3.1.86), encoded by CP102263_1_1334 or CP102263_1_461 or CP102263_1_597 or CP102263_1_758. KEGG R04533; MetaNetX MNXR94951.
- Malonyl-CoA + ACP → CoA + Malonyl-acyl-carrierprotein- in the cytosol. Malonyl-CoA:[acyl-carrier-protein] S-malonyltransferase (EC 2.3.1.85, 2.3.1.86), encoded by CP102263_1_2935 or CP102263_1_461 or CP102263_1_597 or CP102263_1_758. KEGG R01626; MetaNetX MNXR101421.
- H+ + Octanoyl-ACP + Malonyl-acyl-carrierprotein- → CO2 + 3-oxodecanoyl-acp + ACP in the cytosol. Octanoyl-[acyl-carrier protein]:malonyl-[acyl-carrier-protein] C-acyltransferase (decarboxylating) (EC 2.3.1.85, 2.3.1.86), encoded by CP102263_1_1117 or CP102263_1_3416 or CP102263_1_368 or CP102263_1_461 or CP102263_1_597 or CP102263_1_758. KEGG R04960; MetaNetX MNXR109251.
- H+ + NADPH + 3-oxodecanoyl-acp → NADP + (R)-3-Hydroxydecanoyl-[acyl-carrier protein] in the cytosol. (3R)-3-Hydroxydecanoyl-[acyl-carrier-protein]:NADP+ oxidoreductase (EC 2.3.1.85, 2.3.1.86), encoded by CP102263_1_1334 or CP102263_1_461 or CP102263_1_597 or CP102263_1_758. KEGG R04534; MetaNetX MNXR94941.
- (R)-3-Hydroxydecanoyl-[acyl-carrier protein] ⇌ H2O + (2E)-Decenoyl-[acp] in the cytosol. (3R)-3-Hydroxybutanoyl-[acyl-carrier-protein] hydro-lyase (EC 2.3.1.85, 2.3.1.86), encoded by CP102263_1_1678 or CP102263_1_461 or CP102263_1_597 or CP102263_1_758. KEGG R04535; MetaNetX MNXR94876.
- H+ + NADH + (2E)-Decenoyl-[acp] → NAD + Decanoyl-ACP in the cytosol. Decanoyl-[acyl-carrier protein]:malonyl-CoA C-acyltransferase(decarboxylating, oxoacyl- and enoyl-reducing) (EC 2.3.1.85, 2.3.1.86), encoded by CP102263_1_461 or CP102263_1_597 or CP102263_1_758. KEGG R04961; MetaNetX MNXR109252.
- H+ + Decanoyl-ACP + Malonyl-acyl-carrierprotein- → CO2 + 3-oxododecanoyl-acp + ACP in the cytosol. Decanoyl-[acyl-carrier protein]:malonyl-[acyl-carrier-protein] C-acyltransferase (decarboxylating) (EC 2.3.1.85, 2.3.1.86), encoded by CP102263_1_1117 or CP102263_1_3416 or CP102263_1_368 or CP102263_1_461 or CP102263_1_597 or CP102263_1_758. KEGG R04963; MetaNetX MNXR109254.
- NADP + D-3-Hydroxydodecanoyl-[acp] ⇌ H+ + NADPH + 3-oxododecanoyl-acp in the cytosol. (3R)-3-Hydroxydodecanoyl-[acyl-carrier-protein]:NADP+ oxidoreductase (EC 2.3.1.85, 2.3.1.86), encoded by CP102263_1_1334 or CP102263_1_461 or CP102263_1_597 or CP102263_1_758. KEGG R04964; MetaNetX MNXR94942.
- H+ + Myristoyl-ACP + Malonyl-acyl-carrierprotein- → CO2 + 3-oxohexadecanoyl-acp + ACP in the cytosol. Tetradecanoyl-[acyl-carrier protein]:malonyl-[acyl-carrier-protein] C-acyltransferase (decarboxylating) (EC 2.3.1.85, 2.3.1.86), encoded by CP102263_1_1117 or CP102263_1_3416 or CP102263_1_368 or CP102263_1_461 or CP102263_1_597 or CP102263_1_758. KEGG R04968; MetaNetX MNXR109257.
- NADP + R-3-hydroxypalmitoyl-acyl-carrierprotein- ⇌ H+ + NADPH + 3-oxohexadecanoyl-acp in the cytosol. (3R)-3-Hydroxypalmitoyl-[acyl-carrier-protein]:NADP+ oxidoreductase (EC 2.3.1.85, 2.3.1.86), encoded by CP102263_1_1334 or CP102263_1_461 or CP102263_1_597 or CP102263_1_758. KEGG R04543; MetaNetX MNXR94946.
- H+ + Butyryl-ACP + Malonyl-acyl-carrierprotein- → CO2 + 3-Oxohexanoyl-[acp] + ACP in the cytosol. butyryl-[acyl-carrier protein]:malonyl-[acyl-carrier-protein] C-acyltransferase (decarboxylating) (EC 2.3.1.85, 2.3.1.86), encoded by CP102263_1_1117 or CP102263_1_3416 or CP102263_1_368 or CP102263_1_461 or CP102263_1_597 or CP102263_1_758. KEGG R04952; MetaNetX MNXR109245.
- NADP + D-3-Hydroxyhexanoyl-[acp] ⇌ H+ + NADPH + 3-Oxohexanoyl-[acp] in the cytosol. (3R)-3-Hydroxyhexanoyl-[acyl-carrier-protein]:NADP+ oxidoreductase (EC 2.3.1.85, 2.3.1.86), encoded by CP102263_1_1334 or CP102263_1_461 or CP102263_1_597 or CP102263_1_758. KEGG R04953; MetaNetX MNXR94952.
- H+ + Hexanoyl-ACP + Malonyl-acyl-carrierprotein- → CO2 + 3-oxooctanoyl-acp + ACP in the cytosol. hexanoyl-[acyl-carrier protein]:malonyl-[acyl-carrier-protein] C-acyltransferase (decarboxylating) (EC 2.3.1.85, 2.3.1.86), encoded by CP102263_1_1117 or CP102263_1_3416 or CP102263_1_368 or CP102263_1_461 or CP102263_1_597 or CP102263_1_758. KEGG R04957; MetaNetX MNXR109248.
- NADP + (R)-3-Hydroxyoctanoyl-[acyl-carrier protein] ⇌ H+ + NADPH + 3-oxooctanoyl-acp in the cytosol. (3R)-3-Hydroxyoctanoyl-[acyl-carrier-protein]:NADP+ oxidoreductase (EC 2.3.1.85, 2.3.1.86), encoded by CP102263_1_1334 or CP102263_1_461 or CP102263_1_597 or CP102263_1_758. KEGG R04536; MetaNetX MNXR94953.
- H+ + Malonyl-acyl-carrierprotein- + cis-dec-3-enoyl-[acyl-carrier protein] → CO2 + ACP + 3-oxo-cis-dodec-5-enoyl-[acyl-carrier protein] in the cytosol. 3-oxoacyl-[acyl-carrier-protein] synthase (n-C12:1) (EC 2.3.1.179, 2.3.1.41), encoded by CP102263_1_1117.
- H+ + NADPH + 3-oxo-cis-dodec-5-enoyl-[acyl-carrier protein] ⇌ NADP + (R)-3-hydroxy-cis-dodec-5-enoyl-[acyl-carrier protein] in the cytosol. 3-oxoacyl-[acyl-carrier-protein] reductase (n-C12:1) (EC 1.1.1.100), encoded by CP102263_1_1334.
- (R)-3-hydroxy-cis-dodec-5-enoyl-[acyl-carrier protein] → H2O + trans-3-cis-5-dodecenoyl-[acyl-carrier protein] in the cytosol. 3-hydroxyacyl-[acyl-carrier-protein] dehydratase (n-C12:1) (EC 4.2.1.59), encoded by CP102263_1_1678.
- H+ + NADH + trans-3-cis-5-dodecenoyl-[acyl-carrier protein] ⇌ NAD + cis-dodec-5-enoyl-[acyl-carrier protein] in the cytosol. enoyl-[acyl-carrier-protein] reductase (NADH) (n-C12:1) (EC 1.3.1.9), no gene assigned.
- H+ + Malonyl-acyl-carrierprotein- + cis-dodec-5-enoyl-[acyl-carrier protein] → CO2 + ACP + 3-oxo-cis-myristol-7-eoyl-[acyl-carrier protein] in the cytosol. 3-oxoacyl-[acyl-carrier-protein] synthase (n-C14:1) (EC 2.3.1.179, 2.3.1.41), encoded by CP102263_1_1117.
- H+ + NADPH + 3-oxo-cis-myristol-7-eoyl-[acyl-carrier protein] ⇌ NADP + (R)-3-hydroxy-cis-myristol-7-eoyl-[acyl-carrier protein] in the cytosol. 3-oxoacyl-[acyl-carrier-protein] reductase (n-C14:1) (EC 1.1.1.100), encoded by CP102263_1_1334.
- (R)-3-hydroxy-cis-myristol-7-eoyl-[acyl-carrier protein] → H2O + trans-3-cis-7-myristoleoyl-[acyl-carrier protein] in the cytosol. 3-hydroxyacyl-[acyl-carrier-protein] dehydratase (n-C14:1) (EC 4.2.1.59), encoded by CP102263_1_1678.
- H+ + NADH + trans-3-cis-7-myristoleoyl-[acyl-carrier protein] ⇌ NAD + Tetradecenoyl-ACP in the cytosol. enoyl-[acyl-carrier-protein] reductase (NADH) (n-C14:1) (EC 1.3.1.9), no gene assigned.
- H+ + Malonyl-acyl-carrierprotein- + Tetradecenoyl-ACP → CO2 + ACP + 3-oxo-cis-palm-9-eoyl-[acyl-carrier protein] in the cytosol. 3-oxoacyl-[acyl-carrier-protein] synthase (n-C16:1) (EC 2.3.1.179, 2.3.1.41), encoded by CP102263_1_1117.
- H+ + NADPH + 3-oxo-cis-palm-9-eoyl-[acyl-carrier protein] ⇌ NADP + (R)-3-hydroxy-cis-palm-9-eoyl-[acyl-carrier protein] in the cytosol. 3-oxoacyl-[acyl-carrier-protein] reductase (n-C16:1) (EC 1.1.1.100), encoded by CP102263_1_1334.
- (R)-3-hydroxy-cis-palm-9-eoyl-[acyl-carrier protein] → H2O + trans-3-cis-9-palmitoleoyl-[acyl-carrier protein] in the cytosol. 3-hydroxyacyl-[acyl-carrier-protein] dehydratase (n-C16:1) (EC 4.2.1.59), encoded by CP102263_1_1678.
- H+ + NADH + trans-3-cis-9-palmitoleoyl-[acyl-carrier protein] ⇌ NAD + Hexadecenoyl-ACP in the cytosol. enoyl-[acyl-carrier-protein] reductase (NADH) (n-C16:1) (EC 1.3.1.9), no gene assigned.
- H+ + Malonyl-acyl-carrierprotein- + Hexadecenoyl-ACP → CO2 + ACP + 3-oxo-cis-vacc-11-enoyl-[acyl-carrier protein] in the cytosol. 3-oxoacyl-[acyl-carrier-protein] synthase (n-C18:1) (EC 2.3.1.179, 2.3.1.41), encoded by CP102263_1_1117.
- H+ + NADPH + 3-oxo-cis-vacc-11-enoyl-[acyl-carrier protein] ⇌ NADP + (R)-3-hydroxy-cis-vacc-11-enoyl-[acyl-carrier protein] in the cytosol. 3-oxoacyl-[acyl-carrier-protein] reductase (n-C18:1) (EC 1.1.1.100), encoded by CP102263_1_1334.
- (R)-3-hydroxy-cis-vacc-11-enoyl-[acyl-carrier protein] → H2O + trans-3-cis-11-vacceoyl-[acyl-carrier protein] in the cytosol. 3-hydroxyacyl-[acyl-carrier-protein] dehydratase (n-C18:1) (EC 4.2.1.59), encoded by CP102263_1_1678.
- H+ + NADH + trans-3-cis-11-vacceoyl-[acyl-carrier protein] ⇌ NAD + Octadecenoyl-ACP in the cytosol. enoyl-[acyl-carrier-protein] reductase (NADH) (n-C18:1) (EC 1.3.1.9), no gene assigned.
- H+ + Malonyl-acyl-carrierprotein- + Palmitoyl-ACP → CO2 + ACP + 3-Oxooctadecanoyl-[acyl-carrier protein] in the cytosol. 3-oxoacyl-[acyl-carrier-protein] synthase (n-C18:0) (EC 2.3.1.179, 2.3.1.41), encoded by CP102263_1_1117.
- H+ + NADPH + 3-Oxooctadecanoyl-[acyl-carrier protein] ⇌ NADP + R-3-Hydroxyoctadecanoyl-acyl-carrierprotein- in the cytosol. 3-oxoacyl-[acyl-carrier-protein] reductase (n-C18:0) (EC 1.1.1.100), encoded by CP102263_1_1334.
- R-3-Hydroxyoctadecanoyl-acyl-carrierprotein- → H2O + trans-octadec-2-enoyl-[acyl-carrier protein] in the cytosol. 3-hydroxyacyl-[acyl-carrier-protein] dehydratase (n-C18:0) (EC 4.2.1.59), encoded by CP102263_1_1678. KEGG R07764; MetaNetX MNXR94883.
- 12 H+ + 8 NADPH + 4 Malonyl-acyl-carrierprotein- + Iso-C6:0 ACP → 4 CO2 + 4 H2O + 8 NADP + 4 ACP + Iso-C14:0 ACP in the cytosol. b-ketoacyl synthetase (Iso-C14:0) (EC 2.3.1.179, 2.3.1.41), encoded by CP102263_1_1117.
- 12 H+ + 8 NADPH + 4 Malonyl-acyl-carrierprotein- + Iso-C7:0 ACP → 4 CO2 + 4 H2O + 8 NADP + 4 ACP + iso-C15:0 ACP in the cytosol. b-ketoacyl synthetase (Iso-C15:0) (EC 2.3.1.179, 2.3.1.41), encoded by CP102263_1_1117.
- 15 H+ + 10 NADPH + 5 Malonyl-acyl-carrierprotein- + Fatty Acid (n-C5:0 ACP) → 5 CO2 + 5 H2O + 10 NADP + 5 ACP + pentadecanoyl-ACP (n-C15:0ACP) in the cytosol. b-ketoacyl synthetase (C15:0) (EC 2.3.1.179, 2.3.1.41), encoded by CP102263_1_1117.
- 15 H+ + 10 NADPH + 5 Malonyl-acyl-carrierprotein- + Iso-C6:0 ACP → 5 CO2 + 5 H2O + 10 NADP + 5 ACP + Iso-C16:0 ACP in the cytosol. b-ketoacyl synthetase (Iso-C16:0) (EC 2.3.1.179, 2.3.1.41), encoded by CP102263_1_1117.
- 18 H+ + 12 NADPH + 6 Malonyl-acyl-carrierprotein- + Fatty Acid (n-C5:0 ACP) → 6 CO2 + 6 H2O + 12 NADP + 6 ACP + heptadecanoyl-ACP (n-C17:0ACP) in the cytosol. b-ketoacyl synthetase (C17:0) (EC 2.3.1.179, 2.3.1.41), encoded by CP102263_1_1117.
- (R)-3-Hydroxybutanoyl-[acyl-carrier protein] → H2O + But-2-enoyl-[acyl-carrier protein] in the cytosol. (3R)-3-Hydroxybutanoyl-[acyl-carrier-protein] hydro-lyase (EC 4.2.1.59), encoded by CP102263_1_1678. KEGG R04428; MetaNetX MNXR94886.
- H+ + NADH + But-2-enoyl-[acyl-carrier protein] → NAD + Butyryl-ACP in the cytosol. Butyryl-[acyl-carrier protein]:malonyl-CoA C-acyltransferase(decarboxylating, oxoacyl- and enoyl-reducing) (EC 2.3.1.85, 2.3.1.86), encoded by CP102263_1_461 or CP102263_1_597 or CP102263_1_758. KEGG R04429; MetaNetX MNXR108883.
- (R)-3-Hydroxyacyl-[acyl-carrier protein] ⇌ H2O + But-2-enoyl-[acyl-carrier protein] in the cytosol. 3-hydroxyacyl-[acyl-carrier-protein] dehydratase (n-C4:0) (EC 4.2.1.59), encoded by CP102263_1_1678.
- D-3-Hydroxyhexanoyl-[acp] ⇌ H2O + (2E)-Hexenoyl-[acp] in the cytosol. (3R)-3-Hydroxybutanoyl-[acyl-carrier-protein] hydro-lyase (EC 2.3.1.85, 2.3.1.86), encoded by CP102263_1_1678 or CP102263_1_461 or CP102263_1_597 or CP102263_1_758. KEGG R04954; MetaNetX MNXR94887.
- H+ + NADH + (2E)-Hexenoyl-[acp] → NAD + Hexanoyl-ACP in the cytosol. Hexanoyl-[acyl-carrier protein]:malonyl-CoA C-acyltransferase(decarboxylating, oxoacyl- and enoyl-reducing) (EC 2.3.1.85, 2.3.1.86), encoded by CP102263_1_461 or CP102263_1_597 or CP102263_1_758. KEGG R04955; MetaNetX MNXR109246.
- R-3-hydroxypalmitoyl-acyl-carrierprotein- ⇌ H2O + (2E)-Hexadecenoyl-[acp] in the cytosol. (3R)-3-Hydroxypalmitoyl-[acyl-carrier-protein] hydro-lyase (EC 2.3.1.85, 2.3.1.86), encoded by CP102263_1_1678 or CP102263_1_461 or CP102263_1_597 or CP102263_1_758. KEGG R04544; MetaNetX MNXR94881.
- H+ + NADH + (2E)-Hexadecenoyl-[acp] → NAD + hexadecanoyl-acp in the cytosol. Hexadecanoyl-[acyl-carrier protein]:malonyl-CoA C-acyltransferase(decarboxylating, oxoacyl- and enoyl-reducing) (EC 2.3.1.85, 2.3.1.86), encoded by CP102263_1_461 or CP102263_1_597 or CP102263_1_758. KEGG R04969; MetaNetX MNXR109258.
- H+ + NADH + (2E)-Hexadecenoyl-[acp] → NAD + Palmitoyl-ACP in the cytosol. trans hexadecenoyl-[acp] reductase (EC 1.3.1.9), no gene assigned.
- (R)-3-Hydroxyoctanoyl-[acyl-carrier protein] → H2O + (2E)-Octenoyl-[acp] in the cytosol. (3R)-3-Hydroxybutanoyl-[acyl-carrier-protein] hydro-lyase (EC 2.3.1.85, 2.3.1.86), encoded by CP102263_1_1678 or CP102263_1_461 or CP102263_1_597 or CP102263_1_758. KEGG R04537; MetaNetX MNXR94888.
- H+ + NADH + (2E)-Octenoyl-[acp] → NAD + Octanoyl-ACP in the cytosol. Octanoyl-[acyl-carrier protein]:malonyl-CoA C-acyltransferase(decarboxylating, oxoacyl- and enoyl-reducing) (EC 2.3.1.85, 2.3.1.86), encoded by CP102263_1_461 or CP102263_1_597 or CP102263_1_758. KEGG R04958; MetaNetX MNXR109249.
- HMA ⇌ H2O + (2E)-Tetradecenoyl-[acp] in the cytosol. (3R)-3-Hydroxypalmitoyl-[acyl-carrier-protein] hydro-lyase (EC 2.3.1.85, 2.3.1.86), encoded by CP102263_1_1678 or CP102263_1_461 or CP102263_1_597 or CP102263_1_758. KEGG R04568; MetaNetX MNXR94879.
- H+ + NADH + (2E)-Tetradecenoyl-[acp] → NAD + Myristoyl-ACP in the cytosol. Tetradecanoyl-[acyl-carrier protein]:malonyl-CoA C-acyltransferase(decarboxylating, oxoacyl- and enoyl-reducing) (EC 2.3.1.85, 2.3.1.86), encoded by CP102263_1_461 or CP102263_1_597 or CP102263_1_758. KEGG R04966; MetaNetX MNXR109255.
- H+ + NADPH + 4-methyl-3-oxo-hexanoyl-ACP ⇌ NADP + 4-methyl-3-hydroxy-hexanoyl-ACP in the cytosol. 4-methyl-3-oxo-hexanoyl-ACP:NADP+ oxidoreductase (EC 1.1.1.100), encoded by CP102263_1_1334.
- H+ + NADPH + 6-methyl-3-oxo-octanoyl-ACP ⇌ NADP + 6-methyl-3-hydroxy-octanoyl-ACP in the cytosol. 6-methyl-3-oxo-octanoyl-ACP:NADP+ oxidoreductase (EC 1.1.1.100), encoded by CP102263_1_1334.
- H+ + NADPH + 8-methyl-3-oxo-decanoyl-ACP ⇌ NADP + 8-methyl-3-hydroxy-decanoyl-ACP in the cytosol. 8-methyl-3-oxo-decanoyl-ACP:NADP+ oxidoreductase (EC 1.1.1.100), encoded by CP102263_1_1334.
- H+ + NADPH + 10-methyl-3-oxo-dodecanoyl-ACP ⇌ NADP + 10-methyl-3-hydroxy-dodecanoyl-ACP in the cytosol. 10-methyl-3-oxo-dodecanoyl-ACP:NADP+ oxidoreductase (EC 1.1.1.100), encoded by CP102263_1_1334.
- H+ + NADPH + 12-methyl-3-oxo-tetra-decanoyl-ACP ⇌ NADP + 12-methyl-3-hydroxy-tetra-decanoyl-ACP in the cytosol. 12-methyl-3-oxo-tetra-decanoyl-ACP:NADP+ oxidoreductase (EC 1.1.1.100), encoded by CP102263_1_1334.
- H+ + NADPH + 14-methyl-3-oxo-hexa-decanoyl-ACP ⇌ NADP + 14-methyl-3-hydroxy-hexa-decanoyl-ACP in the cytosol. 14-methyl-3-oxo-hexa-decanoyl-ACP:NADP+ oxidoreductase (EC 1.1.1.100), encoded by CP102263_1_1334.
- H+ + NADPH + 5-methyl-3-oxo-hexanoyl-ACP ⇌ NADP + 5-methyl-3-hydroxy-hexanoyl-ACP in the cytosol. 5-methyl-3-oxo-hexanoyl-ACP:NADP+ oxidoreductase (EC 1.1.1.100), encoded by CP102263_1_1334.
- H+ + NADPH + 7-methyl-3-oxo-octanoyl-ACP ⇌ NADP + 7-methyl-3-hydroxy-octanoyl-ACP in the cytosol. 7-methyl-3-oxo-octanoyl-ACP:NADP+ oxidoreductase (EC 1.1.1.100), encoded by CP102263_1_1334.
- H+ + NADPH + 9-methyl-3-oxo-decanoyl-ACP ⇌ NADP + 9-methyl-3-hydroxy-decanoyl-ACP in the cytosol. 9-methyl-3-oxo-decanoyl-ACP:NADP+ oxidoreductase (EC 1.1.1.100), encoded by CP102263_1_1334.
- H+ + NADPH + 11-methyl-3-oxo-dodecanoyl-ACP ⇌ NADP + 11-methyl-3-hydroxy-dodecanoyl-ACP in the cytosol. 11-methyl-3-oxo-dodecanoyl-ACP:NADP+ oxidoreductase (EC 1.1.1.100), encoded by CP102263_1_1334.
- H+ + NADPH + 13-methyl-3-oxo-tetra-decanoyl-ACP ⇌ NADP + 13-methyl-3-hydroxy-tetra-decanoyl-ACP in the cytosol. 13-methyl-3-oxo-tetra-decanoyl-ACP:NADP+ oxidoreductase (EC 1.1.1.100), encoded by CP102263_1_1334.
- H+ + NADPH + 15-methyl-3-oxo-hexa-decanoyl-ACP ⇌ NADP + 15-methyl-3-hydroxy-hexa-decanoyl-ACP in the cytosol. 15-methyl-3-oxo-hexa-decanoyl-ACP:NADP+ oxidoreductase (EC 1.1.1.100), encoded by CP102263_1_1334.
- H+ + NADPH + 4-methyl-3-oxo-pentanoyl-ACP ⇌ NADP + 4-methyl-3-hydroxy-pentanoyl-ACP in the cytosol. 4-methyl-3-oxo-pentanoyl-ACP:NADP+ oxidoreductase (EC 1.1.1.100), encoded by CP102263_1_1334.
- H+ + NADPH + 6-methyl-3-oxo-heptanoyl-ACP ⇌ NADP + 6-methyl-3-hydroxy-heptanoyl-ACP in the cytosol. 6-methyl-3-oxo-heptanoyl-ACP:NADP+ oxidoreductase (EC 1.1.1.100), encoded by CP102263_1_1334.
- H+ + NADPH + 8-methyl-3-oxo-nonanoyl-ACP ⇌ NADP + 8-methyl-3-hydroxy-nonanoyl-ACP in the cytosol. 8-methyl-3-oxo-nonanoyl-ACP:NADP+ oxidoreductase (EC 1.1.1.100), encoded by CP102263_1_1334.
- H+ + NADPH + 10-methyl-3-oxo-undecanoyl-ACP ⇌ NADP + 10-methyl-3-hydroxy-undecanoyl-ACP in the cytosol. 10-methyl-3-oxo-undecanoyl-ACP:NADP+ oxidoreductase (EC 1.1.1.100), encoded by CP102263_1_1334.
- H+ + NADPH + 12-methyl-3-oxo-tridecanoyl-ACP ⇌ NADP + 12-methyl-3-hydroxy-tridecanoyl-ACP in the cytosol. 12-methyl-3-oxo-tridecanoyl-ACP:NADP+ oxidoreductase (EC 1.1.1.100), encoded by CP102263_1_1334.
- H+ + NADPH + 14-methyl-3-oxo-pentadecanoyl-ACP ⇌ NADP + 14-methyl-3-hydroxy-pentadecanoyl-ACP in the cytosol. 14-methyl-3-oxo-pentadecanoyl-ACP:NADP+ oxidoreductase (EC 1.1.1.100), encoded by CP102263_1_1334.
- H+ + NADPH + 3-Oxooctodecanoyl-ACP ⇌ NADP + 3-Hydroxyoctodecanoyl-ACP in the cytosol. 3-Hydroxyoctodecanoyl-ACP:NADP+ oxidoreductase (EC 1.1.1.100), encoded by CP102263_1_1334.
- H+ + NADH + trans-2,3-Dehydroacyl-[acyl-carrier protein] → NAD + Acyl-[acyl-carrier protein] in the cytosol. acyl-[acyl-carrier-protein]:NAD+ oxidoreductase (EC 1.3.1.9), no gene assigned. KEGG R01403; MetaNetX MNXR106970.
- R-3-hydroxypalmitoyl-acyl-carrierprotein- ⇌ H2O + 2-Hexadecenoyl-[acyl-carrier protein] in the cytosol. (3R)-3-Hydroxypalmitoyl-[acyl-carrier protein] hydro-lyase (EC 4.2.1.59), encoded by CP102263_1_1678.
- H+ + NADH + (2E)-Octadecenoyl-[acp] → NAD + Stearoyl-[acyl-carrier protein] in the cytosol. rxn07579 (EC 1.3.1.9), no gene assigned. KEGG R07765; MetaNetX MNXR111353.
- 4 H+ + ATP + H2CO3 + Butyryl-CoA → ADP + Phosphate + Ethylmalonyl-CoA in the cytosol. butanoyl-CoA:carbon-dioxide ligase (ADP-forming) (EC 6.4.1.3), encoded by CP102263_1_2148 or CP102263_1_2678. KEGG R08924; MetaNetX MNXR112415.